TBhypometabat3765Balanced (celawson87/reverseEcology): Glycerol and Glycerol-3-phosphate Uptake and Utilization
Organism: an organism or community that the file does not name
4 reactions and 4 genes.

- H2O + Glycerophosphoethanolamine => Glycerol-3-phosphate + Aminoethanol in the cytoplasm. sn-Glycero-3-phosphoethanolamine glycerophosphohydrolase (EC 3.1.4.2, 3.1.4.46), encoded by kb|g.250091.CDS.625.
- H2O [cytoplasm] + ATP [cytoplasm] + Glycerol-3-phosphate [extracellular] => H+ [cytoplasm] + Phosphate [cytoplasm] + ADP [cytoplasm] + Glycerol-3-phosphate [cytoplasm]. sn-Glycerol ABC transport (EC 3.6.3.20, 7.6.2.j), encoded by kb|g.250091.CDS.782 or kb|g.250091.CDS.781 or kb|g.250091.CDS.780.
- H2O + Glycerophosphoglycerol => Glycerol-3-phosphate + Glycerol in the cytoplasm. Glycerophosphodiester phosphodiesterase (Glycerophosphoglycerol) (EC 3.1.4.46), encoded by kb|g.250091.CDS.625.
- H2O + Glycerophosphocholine => Glycerol-3-phosphate + Choline in the cytoplasm. sn-Glycero-3-phosphocholine glycerophosphohydrolase (EC 3.1.4.2, 3.1.4.46), encoded by kb|g.250091.CDS.625.